VITAMIN A METABOLISM in an organism or community that the file does not name
Subsystem of reduced_model_S35 (LewisLabUCSD/iCHO3K), a genome-scale metabolic model of an organism or community that the file does not name. It holds 14 reactions and 27 genes.

1. NADP-Retinol Dehydrogenase (HMR_6632)
   NADP+ + all-trans-retinol → H+ + NADPH + all-trans-retinal  (endoplasmic reticulum)
   Genes: Rdh11 or Dhrs9 or Rdh8 or Rdh10 or Rdh12 or Dhrs3

2. RE2651 (RE2651R)
   all-trans-retinal ⇌ cis-9-retinal  (endoplasmic reticulum)

3. RE1901 (RE1901R)
   h2o + NAD+ + cis-9-retinal ⇌ 2 H+ + NADH + 9-cis-retinoate  (endoplasmic reticulum)

4. RE2658 (RE2658R)
   retinoate ⇌ 9-cis-retinoate  (endoplasmic reticulum)

5. Alcohol Dehydrogenase (HMR_6633)
   NAD+ + all-trans-retinol → H+ + NADH + all-trans-retinal  (endoplasmic reticulum)
   Genes: LOC100762147 or Rdh5 or Adhfe1 or LOC100760372 or LOC100767061 or Adh7 or Adh5 or LOC100767633

6. 13-cis-retinoic acid isomerase (RAI3)
   retinoate ⇌ 13-cis-retinoate  (cytosol)
   Genes: LOC100766772 or Gstp1

7. RE1903 (RE1903R)
   h2o + NAD+ + cis-13-retinal ⇌ 2 H+ + NADH + 13-cis-retinoate  (endoplasmic reticulum)

8. RE3050 (RE3050R)
   h2o + NAD+ + cis-13-retinal ⇌ 2 H+ + NADH + retinoate  (endoplasmic reticulum)

9. HMR_6701
   o2 + H+ + NADPH + retinoate → h2o + NADP+ + 4 hydroxy retinoic acid  (endoplasmic reticulum)
   Genes: LOC100755549

10. Glucuronosyltransferase (HMR_6705)
   udp-d-glucuronate + 4 hydroxy retinoic acid → H+ + udp c9h11n2o12p2 + rac-4-hydroxy-4-o-(beta-d-glucuronide)-all-trans-retinoate  (endoplasmic reticulum)
   Genes: LOC100762673 or LOC100751325 or LOC100755423 or LOC100763538 or LOC100762963 or LOC100763430

11. Lecithin retinol acyltransferase (11-cis) (LRAT1)
   phosphatidylcholine + 11-cis-retinol → lysophosphatidylcholine + fatty acid 11-cis-retinol  (cytosol)
   Genes: Lrat or Awat2 or Dgat1

12. retinyl ester hydrolase (11-cis) (RETH2)
   h2o + fatty acid 11-cis-retinol → H+ + r total 2 position + 11-cis-retinol  (cytosol)
   Genes: Rpe65

13. Lecithin retinol acyltransferase (9-cis) (LRAT2)
   phosphatidylcholine + 9-cis-retinol → lysophosphatidylcholine + fatty acid 9-cis-retinol  (cytosol)
   Genes: Awat2 or Dgat1

14. retinyl ester hydrolase (9-cis) (RETH1)
   h2o + fatty acid 9-cis-retinol → H+ + r total 2 position + 9-cis-retinol  (cytosol)
   Genes: Rpe65